Nucleotide Metabolism in an organism or community that the file does not name
Subsystem of MegaModel for ASV00012 from 11 GCFs (ModelSEED/ProjectNotebooks), a genome-scale metabolic model of an organism or community that the file does not name. It holds 3 reactions and 4 genes.
The model file names no subsystems; reactions are grouped by the subsystem or pathway that their identifiers have in BiGG, VMH, KEGG or MetaCyc, so a group may be only a fragment of its pathway.

1. adenylate kinase (Inorganic triphosphate), EC 2.7.4.3
   triphosphate(5-) + AMP <=> ADP + Diphosphate  (cytosol)
   Genes: LLMG_RS11835

2. Phosphoribosylaminoimidazole carboxylase, EC 4.1.1.21
   Bicarbonate + 5-amino-1-(5-phospho-D-ribosyl)imidazole + ATP => 5-amino-1-(5-phospho-D-ribosyl)imidazole-4-carboxylate + ADP + H+ + phosphate  (cytosol)
   Genes: 416870.9.1024_22.peg or 416870.9.1025_9.peg

3. CTP Synthase (NH3), EC 6.3.4.2
   UTP + ATP + Ammonium => ADP + CTP + 2 H+ + phosphate  (cytosol)
   Genes: LLMG_RS02375